One subsystem of EMBL GEMs Acidipropionibacterium jensenii DSM 20535, a genome-scale metabolic model of Acidipropionibacterium jensenii DSM 20535: 9 reactions and 10 genes.
The model file names no subsystems; reactions are grouped by the subsystem or pathway that their identifiers have in BiGG, VMH, KEGG or MetaCyc, so a group may be only a fragment of its pathway.

reaction | equation | compartment | EC | gene rule | PMID
Acetate kinase | Acetate + ATP ⇌ Acetyl phosphate + ADP | cytosol | 2.7.2.15 | - | -
Acetyl-CoA synthetase | Acetate + ATP + CoA → Acetyl-CoA + AMP + Diphosphate | cytosol | 6.2.1.1 | WP_028703417.1 or WP_028703418.1 | -
Succinyl-CoA:acetate CoA transferase | Acetate + Succinyl-CoA ⇌ Acetyl-CoA + Succinate | cytosol | 2.8.3.18 | WP_028703805.1 | -
Alcohol dehydrogenase (ethanol) | Ethanol + NAD+ ⇌ Acetaldehyde + H+ + NADH | cytosol | 1.1.1.71 | FEZ32_RS06485 or acuI or FEZ32_RS03290 or WP_036982024.1 | -
Aldose reductase (acetol) | Acetol + H+ + NADPH → (S)-Propane-1,2-diol + NADP+ | cytosol | - | - | -
D-Lactaldehyde NAD+ oxidoreductase (glutathione-formylating) | Reduced glutathione + D-Lactaldehyde + NAD+ ⇌ H+ + (R)-S-Lactoylglutathione + NADH | cytosol | - | FEZ32_RS06485 or WP_036982024.1 | -
Oxaloacetate decarboxylase | H+ + Oxaloacetate → CO2 + Pyruvate | cytosol | 4.1.1.3 | WP_028703179.1 | -
Pyruvate synthase | CoA + 2 Flavodoxin semi oxidized + Pyruvate → Acetyl-CoA + CO2 + 2 Flavodoxin reduced + H+ | cytosol | - | nifJ | -
Pyruvate decarboxylase | H+ + Pyruvate → Acetaldehyde + CO2 | cytosol | 4.1.1.1 | WP_028703369.1 | -

Subsystem: Pyruvate metabolism